Valine, leucine, and isoleucine metabolism in an organism or community that the file does not name
Subsystem of 4B03 (sirno/niche_expansion_data), a genome-scale metabolic model of an organism or community that the file does not name. It holds 21 reactions and 19 genes.
The model file names no subsystems; reactions are grouped by the subsystem or pathway that their identifiers have in BiGG, VMH, KEGG or MetaCyc, so a group may be only a fragment of its pathway.

reaction | equation | compartment | EC | gene rule | PMID
3HBCOAHL: 3-hydroxyisobutyryl-CoA hydrolase | H2O + (S)-3-Hydroxyisobutyryl-CoA → CoA + H+ + 3-Hydroxy-2-methylpropanoate | cytosol | 3.1.2.4 | SEED_fig_6666666_336698_peg_1720 | -
HIBDkt: 3-hydroxyisobutyrate dehydrogenase | NAD+ + 3-Hydroxy-2-methylpropanoate → H+ + NADH + (S)-Methylmalonate semialdehyde | cytosol | 1.1.1.35 | SEED_fig_6666666_336698_peg_2591 or SEED_fig_6666666_336698_peg_3650 | -
ACLS: Acetolactate synthase | H+ + 2 Pyruvate → (S)-2-Acetolactate + CO2 | cytosol | 2.2.1.6 | SEED_fig_6666666_336698_peg_294 or SEED_fig_6666666_336698_peg_74 or (SEED_fig_6666666_336698_peg_294 and SEED_fig_6666666_336698_peg_295) | -
KARA1: Ketol-acid reductoisomerase (2,3-dihydroxy-3-methylbutanoate) | (R)-2,3-Dihydroxy-3-methylbutanoate + NADP+ ⇌ (S)-2-Acetolactate + H+ + NADPH | cytosol | 1.1.1.86 | SEED_fig_6666666_336698_peg_1823 | -
ACOADH2: Acyl CoA dehydrogenase  isobutyryl CoA | O2 + 2 Isobutyryl-CoA → 2 H2O + 2 2-Methylprop-2-enoyl-CoA | cytosol | 1.3.99.2 | SEED_fig_6666666_336698_peg_2589 | -
DHAD1: Dihydroxy-acid dehydratase (2,3-dihydroxy-3-methylbutanoate) | (R)-2,3-Dihydroxy-3-methylbutanoate → 3-Methyl-2-oxobutanoate + H2O | cytosol | 4.2.1.9 | SEED_fig_6666666_336698_peg_832 | -
IPPS: 2-isopropylmalate synthase | 3-Methyl-2-oxobutanoate + Acetyl-CoA + H2O → 3-Carboxy-3-hydroxy-4-methylpentanoate + CoA + H+ | cytosol | 2.3.3.13 | SEED_fig_6666666_336698_peg_2507 | -
IPPMIb: 2-isopropylmalate hydratase | 2-Isopropylmaleate + H2O ⇌ 3-Carboxy-3-hydroxy-4-methylpentanoate | cytosol | 4.2.1.33 | SEED_fig_6666666_336698_peg_2509 and SEED_fig_6666666_336698_peg_2510 | -
VALDHr: Valine dehydrogenase | H2O + NAD+ + L-Valine ⇌ 3-Methyl-2-oxobutanoate + H+ + NADH + Ammonium | cytosol | 1.4.1.23, 1.4.1.9 | SEED_fig_6666666_336698_peg_471 | -
VALTA: Valine transaminase | 2-Oxoglutarate + L-Valine ⇌ 3-Methyl-2-oxobutanoate + L-Glutamate | cytosol | 2.6.1.6 | SEED_fig_6666666_336698_peg_3073 | -
ILETA: Isoleucine transaminase | 2-Oxoglutarate + L-Isoleucine ⇌ (S)-3-Methyl-2-oxopentanoate + L-Glutamate | cytosol | 2.6.1.42 | SEED_fig_6666666_336698_peg_3073 | -
LEUTA: Leucine transaminase | 2-Oxoglutarate + L-Leucine ⇌ 4-Methyl-2-oxopentanoate + L-Glutamate | cytosol | 2.6.1.67 | SEED_fig_6666666_336698_peg_3073 | -
LEUTAi: Leucine transaminase (irreversible) | 4-Methyl-2-oxopentanoate + L-Glutamate → 2-Oxoglutarate + L-Leucine | cytosol | 2.6.1.67 | SEED_fig_6666666_336698_peg_1942 | -
LLEUDr: L leucine dehydrogenase | H2O + L-Leucine + NAD+ ⇌ 4-Methyl-2-oxopentanoate + H+ + NADH + Ammonium | cytosol | 1.4.1.9 | SEED_fig_6666666_336698_peg_471 | -
IPMD: 3-isopropylmalate dehydrogenase | 3-Carboxy-2-hydroxy-4-methylpentanoate + NAD+ → 3-Carboxy-4-methyl-2-oxopentanoate + H+ + NADH | cytosol | 1.1.1.85 | SEED_fig_6666666_336698_peg_2508 | -
OMCDC: 2-Oxo-4-methyl-3-carboxypentanoate decarboxylation | 3-Carboxy-4-methyl-2-oxopentanoate + H+ → 4-Methyl-2-oxopentanoate + CO2 | cytosol | 1.1.1.85 | SEED_fig_6666666_336698_peg_2508 (can also be spontaneous) | -
IPPMIa: 3-isopropylmalate dehydratase | 3-Carboxy-2-hydroxy-4-methylpentanoate ⇌ 2-Isopropylmaleate + H2O | cytosol | 4.2.1.33 | SEED_fig_6666666_336698_peg_2509 and SEED_fig_6666666_336698_peg_2510 | -
THRD_L: L-threonine deaminase | L-Threonine → 2-Oxobutanoate + Ammonium | cytosol | 4.3.1.19 | SEED_fig_6666666_336698_peg_2698 or SEED_fig_6666666_336698_peg_3305 or SEED_fig_6666666_336698_peg_833 | -
ACHBS: 2-aceto-2-hydroxybutanoate synthase | 2-Oxobutanoate + H+ + Pyruvate → (S)-2-Aceto-2-hydroxybutanoate + CO2 | cytosol | 2.2.1.6 | SEED_fig_6666666_336698_peg_294 or SEED_fig_6666666_336698_peg_74 or (SEED_fig_6666666_336698_peg_294 and SEED_fig_6666666_336698_peg_295) | -
KARA2: Ketol-acid reductoisomerase (2-Acetolactate) | (S)-2-Aceto-2-hydroxybutanoate + H+ + NADPH ⇌ (R)-2,3-Dihydroxy-3-methylpentanoate + NADP+ | cytosol | 1.1.1.86 | SEED_fig_6666666_336698_peg_1823 | -
DHAD2: Dihydroxy-acid dehydratase (2,3-dihydroxy-3-methylpentanoate) | (R)-2,3-Dihydroxy-3-methylpentanoate → (S)-3-Methyl-2-oxopentanoate + H2O | cytosol | 4.2.1.9 | SEED_fig_6666666_336698_peg_832 | -